One subsystem of Path2Models BMID000000140531, a genome-scale metabolic model of Escherichia coli O127:H6 (strain E2348/69 / EPEC): 1 reaction and 1 gene.
The model assigns no subsystems; reactions are grouped by the KEGG pathway of their KEGG reaction, so a group may be only a fragment of its pathway. Arrows are two-way because the pipeline did not curate directions.

1. delta2-isopentenyl-diphosphate:tRNA isopentenyltransferase, EC 2.5.1.75, 2.5.1.8
   Dimethylallyl diphosphate + polynucleotide <-> diphosphate(3-) + tRNA containing 6-isopentenyladenosine  (intracellular)
   Genes: E2348C_4494

Subsystem: Zeatin biosynthesis